Primary bile acid biosynthesis in Lacticaseibacillus rhamnosus
Subsystem of Lactobacillus rhamnosus strain BFE5264 (Tjmoutinho/Lactobacillus), a genome-scale metabolic model of Lacticaseibacillus rhamnosus. It holds 6 reactions and 2 genes.
The model file names no subsystems; reactions are grouped by the subsystem or pathway that their identifiers have in BiGG, VMH, KEGG or MetaCyc, so a group may be only a fragment of its pathway.

1. chenodeoxycholoyltaurine amidohydrolase, EC 3.5.1.24, 3.5.1.74
   H2O + Taurochenodeoxycholate <=> Taurine + Chenodiol  (cytosol)
   Genes: 47715_._247_._peg_._260

2. Taurocholate amidohydrolase, EC 3.5.1.24
   H2O + Taurocholate <=> Taurine + Cholate  (cytosol)
   Genes: 47715_._247_._peg_._260

3. Glycocholate amidohydrolase, EC 3.5.1.24
   H2O + Glycocholate <=> Glycine + Cholate  (cytosol)
   Genes: 47715_._247_._peg_._260

4. Glycochenodeoxycholate amidohydrolase, EC 3.5.1.24
   H2O + Glycochenodeoxycholate <=> Glycine + Chenodiol  (cytosol)
   Genes: 47715_._247_._peg_._260

5. 3alpha,7alpha,12alpha-trihydroxy-5beta-cholanoyl-CoA:propanoyl-CoA C-acyltransferase, EC 2.3.1.176
   Propionyl-CoA + Choloyl-CoA <=> CoA + 3alpha,7alpha,12alpha-Trihydroxy-5beta-24-oxocholestanoyl-CoA  (cytosol)
   Genes: 47715_._247_._peg_._2268

6. Propanoyl-CoA:acetyl-CoA C-acyltransferase, EC 2.3.1.176
   Propionyl-CoA + Chenodeoxycholoyl-CoA <=> CoA + 3alpha,7alpha-Dihydroxy-5beta-24-oxocholestanoyl-CoA  (cytosol)
   Genes: 47715_._247_._peg_._2268

Genes: 47715_._247_._peg_._260, 47715_._247_._peg_._2268